A KEGG organism pathway
Organism: Stenotrophomonas sp. WZN-1 (Prokaryotes > Bacteria > other Gammaproteobacteria > Stenotrophomonas)
Projected from a reference pathway through KEGG orthologs, so not all of it need apply to this organism.

Reaction sequence 1:
1. Phosphoenolpyruvate + D-Erythrose 4-phosphate => 2-Dehydro-3-deoxy-D-arabino-heptonate 7-phosphate. Phosphoenolpyruvate + D-Erythrose 4-phosphate + H2O <=> 2-Dehydro-3-deoxy-D-arabino-heptonate 7-phosphate + Orthophosphate (R01826, EC 2.5.1.54). Catalysed by 3-deoxy-7-phosphoheptulonate synthase: CCR98_04240, CCR98_18640.
2. 2-Dehydro-3-deoxy-D-arabino-heptonate 7-phosphate => 3-Dehydroquinate. 2-Dehydro-3-deoxy-D-arabino-heptonate 7-phosphate <=> 3-Dehydroquinate + Orthophosphate (R03083, EC 4.2.3.4). Catalysed by 3-dehydroquinate synthase: CCR98_15800.
3. 3-Dehydroquinate <=> 3-Dehydroshikimate. 3-Dehydroquinate <=> 3-Dehydroshikimate + H2O (R03084, EC 4.2.1.10). Catalysed by 3-dehydroquinate dehydratase I: CCR98_00975; 3-dehydroquinate dehydratase II: aroQ (CCR98_18775).
4. 3-Dehydroshikimate <=> Shikimate. Shikimate + NADP+ <=> 3-Dehydroshikimate + NADPH + H+ (R02413, EC 1.1.1.25). Catalysed by shikimate dehydrogenase: CCR98_19845.
5. Shikimate => Shikimate 3-phosphate. ATP + Shikimate <=> ADP + Shikimate 3-phosphate (R02412, EC 2.7.1.71). Catalysed by shikimate kinase: aroK (CCR98_15795).
6. Shikimate 3-phosphate <=> 5-O-(1-Carboxyvinyl)-3-phosphoshikimate. Phosphoenolpyruvate + Shikimate 3-phosphate <=> Orthophosphate + 5-O-(1-Carboxyvinyl)-3-phosphoshikimate (R03460, EC 2.5.1.19). Catalysed by 3-phosphoshikimate 1-carboxyvinyltransferase: aroA (CCR98_13185).
7. 5-O-(1-Carboxyvinyl)-3-phosphoshikimate => Chorismate. 5-O-(1-Carboxyvinyl)-3-phosphoshikimate <=> Chorismate + Orthophosphate (R01714, EC 4.2.3.5). Catalysed by chorismate synthase: CCR98_14840.

Reaction sequence 2:
1. Chorismate => Anthranilate. Chorismate + Ammonia <=> Anthranilate + Pyruvate + H2O (R00985, EC 4.1.3.27). Catalysed by anthranilate synthase component I: CCR98_19160; anthranilate synthase component II: CCR98_19150. Alternatively: Chorismate + L-Glutamine <=> Anthranilate + Pyruvate + L-Glutamate (R00986, EC 4.1.3.27). Catalysed by anthranilate synthase component I: CCR98_19160; anthranilate synthase component II: CCR98_19150.
2. Anthranilate <=> N-(5-Phospho-D-ribosyl)anthranilate. N-(5-Phospho-D-ribosyl)anthranilate + Diphosphate <=> Anthranilate + 5-Phospho-alpha-D-ribose 1-diphosphate (R01073, EC 2.4.2.18). Catalysed by anthranilate phosphoribosyltransferase: trpD (CCR98_19145).
3. N-(5-Phospho-D-ribosyl)anthranilate <=> 1-(2-Carboxyphenylamino)-1-deoxy-D-ribulose 5-phosphate (R03509, EC 5.3.1.24). Catalysed by phosphoribosylanthranilate isomerase: CCR98_14810.
4. 1-(2-Carboxyphenylamino)-1-deoxy-D-ribulose 5-phosphate <=> Indoleglycerol phosphate. 1-(2-Carboxyphenylamino)-1-deoxy-D-ribulose 5-phosphate <=> Indoleglycerol phosphate + CO2 + H2O (R03508, EC 4.1.1.48). Catalysed by indole-3-glycerol phosphate synthase: trpC (CCR98_19140).
5. Indoleglycerol phosphate <=> L-Tryptophan. L-Serine + Indoleglycerol phosphate <=> L-Tryptophan + D-Glyceraldehyde 3-phosphate + H2O (R02722, EC 4.2.1.20). Catalysed by tryptophan synthase alpha chain: CCR98_14765; tryptophan synthase beta chain: trpB (CCR98_14775).

Reaction sequence 3:
1. Chorismate <=> Prephenate (R01715, EC 5.4.99.5). Catalysed by chorismate mutase / prephenate dehydratase: pheA (CCR98_13190).
2. Prephenate => Phenylpyruvate. Prephenate <=> Phenylpyruvate + H2O + CO2 (R01373, EC 4.2.1.51). Catalysed by chorismate mutase / prephenate dehydratase: pheA.
3. Phenylpyruvate <=> L-Phenylalanine. L-Phenylalanine + 2-Oxoglutarate <=> Phenylpyruvate + L-Glutamate (R00694, EC 2.6.1.57, 2.6.1.9). Catalysed by histidinol-phosphate aminotransferase: CCR98_09455; aromatic-amino-acid transaminase: CCR98_00090.

Reaction sequence 4:
1. Chorismate <=> Prephenate. Reaction R01715 (pheA), as in step 1 of reaction sequence 3.
2. Prephenate <=> 3-(4-Hydroxyphenyl)pyruvate. Prephenate + NAD+ <=> 3-(4-Hydroxyphenyl)pyruvate + CO2 + NADH + H+ (R01728, EC 1.3.1.12). Catalysed by prephenate dehydrogenase: CCR98_08735.
3. 3-(4-Hydroxyphenyl)pyruvate <=> L-Tyrosine. L-Tyrosine + 2-Oxoglutarate <=> 3-(4-Hydroxyphenyl)pyruvate + L-Glutamate (R00734, EC 2.6.1.57, 2.6.1.9). Catalysed by histidinol-phosphate aminotransferase: CCR98_09455; aromatic-amino-acid transaminase: CCR98_00090.

Further reactions:
* Prephenate => L-Arogenate. Oxaloacetate + L-Arogenate <=> L-Aspartate + Prephenate (R01731, EC 2.6.1.57). Catalysed by aromatic-amino-acid transaminase: CCR98_00090.
* L-Arogenate => L-Phenylalanine. L-Arogenate <=> L-Phenylalanine + H2O + CO2 (R00691, EC 4.2.1.51). Catalysed by chorismate mutase / prephenate dehydratase: pheA.
* Indoleglycerol phosphate <=> Indole. Indoleglycerol phosphate <=> Indole + D-Glyceraldehyde 3-phosphate (R02340, EC 4.2.1.20). Catalysed by tryptophan synthase alpha chain: CCR98_14765; tryptophan synthase beta chain: trpB.
* Indole => L-Tryptophan. L-Serine + Indole <=> L-Tryptophan + H2O (R00674, EC 4.2.1.20). Catalysed by tryptophan synthase alpha chain: CCR98_14765; tryptophan synthase beta chain: trpB.
* L-Phenylalanine => L-Tyrosine. Tetrahydrobiopterin + L-Phenylalanine + Oxygen <=> Dihydrobiopterin + L-Tyrosine + H2O (R01795, EC 1.14.16.1). Catalysed by phenylalanine-4-hydroxylase: CCR98_00145.

This pathway is Phenylalanine, tyrosine and tryptophan biosynthesis - Stenotrophomonas sp. WZN-1.
KEGG pathway sten00400
Class: Metabolism > Amino acid metabolism

Modules complete in this genome:
* Shikimate pathway, phosphoenolpyruvate + erythrose-4P => chorismate (M00022)
* Tryptophan biosynthesis, chorismate => tryptophan (M00023)
* Phenylalanine biosynthesis, chorismate => phenylpyruvate => phenylalanine (M00024)
* Tyrosine biosynthesis, chorismate => HPP => tyrosine (M00025)
